Cell Envelope Biosynthesis in an organism or community that the file does not name
Subsystem of E3R09 (sirno/niche_expansion_data), a genome-scale metabolic model of an organism or community that the file does not name. It holds 122 reactions and 39 genes.
The model file names no subsystems; reactions are grouped by the subsystem or pathway that their identifiers have in BiGG, VMH, KEGG or MetaCyc, so a group may be only a fragment of its pathway.

reaction | equation | compartment | EC | gene rule | PMID
3-oxoacyl-[acyl-carrier-protein] reductase (n-C4:0) | Acetoacetyl-ACP + H+ + NADPH ⇌ (3R)-3-Hydroxyacyl-[acyl-carrier protein] + NADP+ | cytosol | 1.1.1.100 | SEED_fig_6666666_289261_peg_2601 or SEED_fig_6666666_289261_peg_2630 or SEED_fig_6666666_289261_peg_767 or SEED_fig_6666666_289261_peg_802 | -
3-hydroxyacyl-[acyl-carrier-protein] dehydratase (n-C4:0) | (3R)-3-Hydroxyacyl-[acyl-carrier protein] → But-2-enoyl-[acyl-carrier protein] + H2O | cytosol | 4.2.1.58 | - | -
Enoyl-[acyl-carrier-protein] reductase (NADH) (n-C4:0) | But-2-enoyl-[acyl-carrier protein] + H+ + NADH → Butyryl-ACP (n-C4:0ACP) + NAD+ | cytosol | 2.3.1.- | SEED_fig_6666666_289261_peg_1893 or SEED_fig_6666666_289261_peg_2216 | -
3-oxoacyl-[acyl-carrier-protein] synthase (n-C6:0) | Butyryl-ACP (n-C4:0ACP) + H+ + Malonyl-[acyl-carrier protein] → 3-Oxohexanoyl-[acyl-carrier protein] + Acyl carrier protein + CO2 | cytosol | 2.3.1.86 | SEED_fig_6666666_289261_peg_1360 or SEED_fig_6666666_289261_peg_1843 | -
3-oxoacyl-[acyl-carrier-protein] reductase (n-C6:0) | 3-Oxohexanoyl-[acyl-carrier protein] + H+ + NADPH ⇌ (R)-3-Hydroxyhexanoyl-[acyl-carrier protein] + NADP+ | cytosol | 2.3.1.86 | SEED_fig_6666666_289261_peg_2601 or SEED_fig_6666666_289261_peg_2630 or SEED_fig_6666666_289261_peg_767 or SEED_fig_6666666_289261_peg_802 | -
3-hydroxyacyl-[acyl-carrier-protein] dehydratase (n-C6:0) | (R)-3-Hydroxyhexanoyl-[acyl-carrier protein] → H2O + Trans-Hex-2-enoyl-[acyl-carrier protein] | cytosol | 4.2.1.59 | - | -
Enoyl-[acyl-carrier-protein] reductase (NADH) (n-C6:0) | H+ + NADH + Trans-Hex-2-enoyl-[acyl-carrier protein] → Hexanoyl-ACP (n-C6:0ACP) + NAD+ | cytosol | 2.3.1.- | SEED_fig_6666666_289261_peg_1893 or SEED_fig_6666666_289261_peg_2216 | -
3-oxoacyl-[acyl-carrier-protein] synthase (n-C8:0) | H+ + Hexanoyl-ACP (n-C6:0ACP) + Malonyl-[acyl-carrier protein] → 3-Oxooctanoyl-[acyl-carrier protein] + Acyl carrier protein + CO2 | cytosol | 2.3.1.86 | SEED_fig_6666666_289261_peg_1360 or SEED_fig_6666666_289261_peg_1843 | -
3-oxoacyl-[acyl-carrier-protein] reductase (n-C8:0) | 3-Oxooctanoyl-[acyl-carrier protein] + H+ + NADPH ⇌ (R)-3-Hydroxyoctanoyl-[acyl-carrier protein] + NADP+ | cytosol | 2.3.1.86 | SEED_fig_6666666_289261_peg_2601 or SEED_fig_6666666_289261_peg_2630 or SEED_fig_6666666_289261_peg_767 or SEED_fig_6666666_289261_peg_802 | -
3-hydroxyacyl-[acyl-carrier-protein] dehydratase (n-C8:0) | (R)-3-Hydroxyoctanoyl-[acyl-carrier protein] → H2O + Trans-Oct-2-enoyl-[acyl-carrier protein] | cytosol | 4.2.1.59 | - | -
Enoyl-[acyl-carrier-protein] reductase (NADH) (n-C8:0) | H+ + NADH + Trans-Oct-2-enoyl-[acyl-carrier protein] → NAD+ + Octanoyl-ACP (n-C8:0ACP) | cytosol | 2.3.1.- | SEED_fig_6666666_289261_peg_1893 or SEED_fig_6666666_289261_peg_2216 | -
3-oxoacyl-[acyl-carrier-protein] synthase (n-C10:0) | H+ + Malonyl-[acyl-carrier protein] + Octanoyl-ACP (n-C8:0ACP) → 3-Oxodecanoyl-[acyl-carrier protein] + Acyl carrier protein + CO2 | cytosol | 2.3.1.86 | SEED_fig_6666666_289261_peg_1360 or SEED_fig_6666666_289261_peg_1843 | -
3-oxoacyl-[acyl-carrier-protein] reductase (n-C10:0) | 3-Oxodecanoyl-[acyl-carrier protein] + H+ + NADPH ⇌ (R)-3-Hydroxydecanoyl-[acyl-carrier protein] + NADP+ | cytosol | 2.3.1.86 | SEED_fig_6666666_289261_peg_2601 or SEED_fig_6666666_289261_peg_2630 or SEED_fig_6666666_289261_peg_767 or SEED_fig_6666666_289261_peg_802 | -
3-hydroxyacyl-[acyl-carrier-protein] dehydratase (n-C10:0) | (R)-3-Hydroxydecanoyl-[acyl-carrier protein] → H2O + Trans-Dec-2-enoyl-[acyl-carrier protein] | cytosol | 4.2.1.59 | - | -
Enoyl-[acyl-carrier-protein] reductase (NADH) (n-C10:0) | H+ + NADH + Trans-Dec-2-enoyl-[acyl-carrier protein] → Decanoyl-ACP (n-C10:0ACP) + NAD+ | cytosol | 2.3.1.- | SEED_fig_6666666_289261_peg_1893 or SEED_fig_6666666_289261_peg_2216 | -
3-oxoacyl-[acyl-carrier-protein] synthase (n-C12:0) | Decanoyl-ACP (n-C10:0ACP) + H+ + Malonyl-[acyl-carrier protein] → 3-Oxododecanoyl-[acyl-carrier protein] + Acyl carrier protein + CO2 | cytosol | 2.3.1.86 | SEED_fig_6666666_289261_peg_1360 or SEED_fig_6666666_289261_peg_1843 | -
3-oxoacyl-[acyl-carrier-protein] reductase (n-C12:0) | 3-Oxododecanoyl-[acyl-carrier protein] + H+ + NADPH ⇌ (R)-3-Hydroxydodecanoyl-[acyl-carrier protein] + NADP+ | cytosol | 2.3.1.86 | SEED_fig_6666666_289261_peg_2601 or SEED_fig_6666666_289261_peg_2630 or SEED_fig_6666666_289261_peg_767 or SEED_fig_6666666_289261_peg_802 | -
3-hydroxyacyl-[acyl-carrier-protein] dehydratase (n-C12:0) | (R)-3-Hydroxydodecanoyl-[acyl-carrier protein] → H2O + Trans-Dodec-2-enoyl-[acyl-carrier protein] | cytosol | 4.2.1.59 | - | -
Enoyl-[acyl-carrier-protein] reductase (NADH) (n-C12:0) | H+ + NADH + Trans-Dodec-2-enoyl-[acyl-carrier protein] → Dodecanoyl-ACP (n-C12:0ACP) + NAD+ | cytosol | 2.3.1.- | SEED_fig_6666666_289261_peg_1893 or SEED_fig_6666666_289261_peg_2216 | -
3-oxoacyl-[acyl-carrier-protein] synthase (n-C14:0) | Dodecanoyl-ACP (n-C12:0ACP) + H+ + Malonyl-[acyl-carrier protein] → 3-Oxotetradecanoyl-[acyl-carrier protein] + Acyl carrier protein + CO2 | cytosol | 2.3.1.86 | SEED_fig_6666666_289261_peg_1360 or SEED_fig_6666666_289261_peg_1843 | -
3-oxoacyl-[acyl-carrier-protein] reductase (n-C14:0) | 3-Oxotetradecanoyl-[acyl-carrier protein] + H+ + NADPH ⇌ (R)-3-Hydroxytetradecanoyl-[acyl-carrier protein] + NADP+ | cytosol | 2.3.1.86 | SEED_fig_6666666_289261_peg_2601 or SEED_fig_6666666_289261_peg_2630 or SEED_fig_6666666_289261_peg_767 or SEED_fig_6666666_289261_peg_802 | -
3-hydroxyacyl-[acyl-carrier-protein] dehydratase (n-C14:0) | (R)-3-Hydroxytetradecanoyl-[acyl-carrier protein] → H2O + Trans-Tetradec-2-enoyl-[acyl-carrier protein] | cytosol | 4.2.1.59 | - | -
Enoyl-[acyl-carrier-protein] reductase (NADH) (n-C14:0) | H+ + NADH + Trans-Tetradec-2-enoyl-[acyl-carrier protein] → Myristoyl-ACP (n-C14:0ACP) + NAD+ | cytosol | 2.3.1.- | SEED_fig_6666666_289261_peg_1893 or SEED_fig_6666666_289261_peg_2216 | -
3-oxoacyl-[acyl-carrier-protein] synthase (n-C16:0) | H+ + Malonyl-[acyl-carrier protein] + Myristoyl-ACP (n-C14:0ACP) → 3-Oxohexadecanoyl-[acyl-carrier protein] + Acyl carrier protein + CO2 | cytosol | 2.3.1.86 | SEED_fig_6666666_289261_peg_1360 or SEED_fig_6666666_289261_peg_1843 | -
3-oxoacyl-[acyl-carrier-protein] reductase (n-C16:0) | 3-Oxohexadecanoyl-[acyl-carrier protein] + H+ + NADPH ⇌ R-3-hydroxypalmitoyl-[acyl-carrier protein] + NADP+ | cytosol | 2.3.1.86 | SEED_fig_6666666_289261_peg_2601 or SEED_fig_6666666_289261_peg_2630 or SEED_fig_6666666_289261_peg_767 or SEED_fig_6666666_289261_peg_802 | -
3-hydroxyacyl-[acyl-carrier-protein] dehydratase (n-C16:0) | R-3-hydroxypalmitoyl-[acyl-carrier protein] → H2O + Trans-Hexadec-2-enoyl-[acyl-carrier protein] | cytosol | 4.2.1.59 | - | -
Enoyl-[acyl-carrier-protein] reductase (NADH) (n-C16:0) | H+ + NADH + Trans-Hexadec-2-enoyl-[acyl-carrier protein] → NAD+ + Palmitoyl-ACP (n-C16:0ACP) | cytosol | 1.3.1.9 | SEED_fig_6666666_289261_peg_1893 or SEED_fig_6666666_289261_peg_2216 | -
3-oxoacyl-[acyl-carrier-protein] synthase (n-C18:0) | H+ + Malonyl-[acyl-carrier protein] + Palmitoyl-ACP (n-C16:0ACP) → 3-Oxooctadecanoyl-[acyl-carrier protein] + Acyl carrier protein + CO2 | cytosol | 2.3.1.41 | SEED_fig_6666666_289261_peg_1360 or SEED_fig_6666666_289261_peg_1843 | -
3-oxoacyl-[acyl-carrier-protein] reductase (n-C18:0) | 3-Oxooctadecanoyl-[acyl-carrier protein] + H+ + NADPH ⇌ (R)-3-Hydroxyoctadecanoyl-[acyl-carrier protein] + NADP+ | cytosol | 1.1.1.100 | SEED_fig_6666666_289261_peg_2601 or SEED_fig_6666666_289261_peg_2630 or SEED_fig_6666666_289261_peg_767 or SEED_fig_6666666_289261_peg_802 | -
3-hydroxyacyl-[acyl-carrier-protein] dehydratase (n-C18:0) | (R)-3-Hydroxyoctadecanoyl-[acyl-carrier protein] → H2O + Trans-octadec-2-enoyl-[acyl-carrier protein] | cytosol | 4.2.1.61 | - | -
Enoyl-[acyl-carrier-protein] reductase (NADH) (n-C18:0) | H+ + NADH + Trans-octadec-2-enoyl-[acyl-carrier protein] → NAD+ + Octadecanoyl-ACP (n-C18:0ACP) | cytosol | 1.3.1.9 | SEED_fig_6666666_289261_peg_1893 or SEED_fig_6666666_289261_peg_2216 | -
Enoyl-[acyl-carrier-protein] reductase (NADPH) (n-C18:0) | H+ + NADPH + Trans-octadec-2-enoyl-[acyl-carrier protein] → NADP+ + Octadecanoyl-ACP (n-C18:0ACP) | cytosol | 1.3.1.10 | SEED_fig_6666666_289261_peg_2216 | -
Acyl-[acyl-carrier-protein] synthetase (n-C14:0) | Acyl carrier protein + ATP + Tetradecanoate (n-C14:0) → AMP + Myristoyl-ACP (n-C14:0ACP) + Diphosphate | cytosol | 6.2.1.20 | SEED_fig_6666666_289261_peg_1361 | -
Fatty-acyl-ACP hydrolase | H2O + Myristoyl-ACP (n-C14:0ACP) → Acyl carrier protein + H+ + Tetradecanoate (n-C14:0) | cytosol | 3.1.2.14 | SEED_fig_6666666_289261_peg_3453 | -
Acyl-[acyl-carrier-protein] synthetase  (n-C14:1) | Acyl carrier protein + ATP + Tetradecenoate (n-C14:1) → AMP + Diphosphate + Cis-tetradec-7-enoyl-[acyl-carrier protein] (n-C14:1) | cytosol | 6.2.1.20 | SEED_fig_6666666_289261_peg_1361 | -
3-oxoacyl-[acyl-carrier-protein] synthase (n-C16:1) | H+ + Malonyl-[acyl-carrier protein] + Cis-tetradec-7-enoyl-[acyl-carrier protein] (n-C14:1) → 3-oxo-cis-palm-9-eoyl-[acyl-carrier protein] + Acyl carrier protein + CO2 | cytosol | 2.3.1.41 | SEED_fig_6666666_289261_peg_1360 or SEED_fig_6666666_289261_peg_1843 | -
3-oxoacyl-[acyl-carrier-protein] reductase (n-C16:1) | 3-oxo-cis-palm-9-eoyl-[acyl-carrier protein] + H+ + NADPH → (R)-3-hydroxy-cis-palm-9-eoyl-[acyl-carrier protein] + NADP+ | cytosol | 1.1.1.100 | SEED_fig_6666666_289261_peg_2601 or SEED_fig_6666666_289261_peg_2630 or SEED_fig_6666666_289261_peg_767 or SEED_fig_6666666_289261_peg_802 | -
3-hydroxyacyl-[acyl-carrier-protein] dehydratase (n-C16:1) | (R)-3-hydroxy-cis-palm-9-eoyl-[acyl-carrier protein] → H2O + Trans-3-cis-9-palmitoleoyl-[acyl-carrier protein] | cytosol | 4.2.1.61 | - | -
Enoyl-[acyl-carrier-protein] reductase (NADH) (n-C16:1) | H+ + NADH + Trans-3-cis-9-palmitoleoyl-[acyl-carrier protein] → Cis-hexadec-9-enoyl-[acyl-carrier protein] (n-C16:1) + NAD+ | cytosol | 1.3.1.9 | SEED_fig_6666666_289261_peg_1893 or SEED_fig_6666666_289261_peg_2216 | -
3-oxoacyl-[acyl-carrier-protein] synthase (n-C18:1) | H+ + Cis-hexadec-9-enoyl-[acyl-carrier protein] (n-C16:1) + Malonyl-[acyl-carrier protein] → 3-oxo-cis-vacc-11-enoyl-[acyl-carrier protein] + Acyl carrier protein + CO2 | cytosol | 2.3.1.179 | SEED_fig_6666666_289261_peg_1360 or SEED_fig_6666666_289261_peg_1843 | -
3-oxoacyl-[acyl-carrier-protein] reductase (n-C18:1) | 3-oxo-cis-vacc-11-enoyl-[acyl-carrier protein] + H+ + NADPH → (R)-3-hydroxy-cis-vacc-11-enoyl-[acyl-carrier protein] + NADP+ | cytosol | 1.1.1.100 | SEED_fig_6666666_289261_peg_2601 or SEED_fig_6666666_289261_peg_2630 or SEED_fig_6666666_289261_peg_767 or SEED_fig_6666666_289261_peg_802 | -
3-hydroxyacyl-[acyl-carrier-protein] dehydratase (n-C18:1) | (R)-3-hydroxy-cis-vacc-11-enoyl-[acyl-carrier protein] → H2O + Trans-3-cis-11-vacceoyl-[acyl-carrier protein] | cytosol | 4.2.1.61 | - | -
Enoyl-[acyl-carrier-protein] reductase (NADH) (n-C18:1) | H+ + NADH + Trans-3-cis-11-vacceoyl-[acyl-carrier protein] → NAD+ + Cis-octadec-11-enoyl-[acyl-carrier protein] (n-C18:1) | cytosol | 1.3.1.9 | SEED_fig_6666666_289261_peg_1893 or SEED_fig_6666666_289261_peg_2216 | -
Enoyl-[acyl-carrier-protein] reductase (NADPH) (n-C18:1) | H+ + NADPH + Trans-3-cis-11-vacceoyl-[acyl-carrier protein] → NADP+ + Cis-octadec-11-enoyl-[acyl-carrier protein] (n-C18:1) | cytosol | 1.3.1.10 | SEED_fig_6666666_289261_peg_2216 | -
Acyl-[acyl-carrier-protein] synthetase  (n-C16:0) | Acyl carrier protein + ATP + Hexadecanoate (n-C16:0) → AMP + Palmitoyl-ACP (n-C16:0ACP) + Diphosphate | cytosol | 6.2.1.20 | SEED_fig_6666666_289261_peg_1361 | -
Fatty-acyl-ACP hydrolase | H2O + Palmitoyl-ACP (n-C16:0ACP) → Acyl carrier protein + H+ + Hexadecanoate (n-C16:0) | cytosol | 3.1.2.14 | SEED_fig_6666666_289261_peg_3453 | -
Acyl-[acyl-carrier-protein] synthetase  (n-C16:1) | Acyl carrier protein + ATP + Hexadecenoate (n-C16:1) → AMP + Cis-hexadec-9-enoyl-[acyl-carrier protein] (n-C16:1) + Diphosphate | cytosol | - | SEED_fig_6666666_289261_peg_1361 | -
Fatty-acyl-ACP hydrolase | H2O + Cis-hexadec-9-enoyl-[acyl-carrier protein] (n-C16:1) → Acyl carrier protein + H+ + Hexadecenoate (n-C16:1) | cytosol | 3.1.2.14 | SEED_fig_6666666_289261_peg_3453 | -
Acyl-[acyl-carrier-protein] synthetase  (n-C18:1) | Acyl carrier protein + ATP + Octadecenoate (n-C18:1) → AMP + Cis-octadec-11-enoyl-[acyl-carrier protein] (n-C18:1) + Diphosphate | cytosol | - | SEED_fig_6666666_289261_peg_1361 | -
Acyl-[acyl-carrier-protein] synthetase  (n-C18:0) | Acyl carrier protein + ATP + Octadecanoate (n-C18:0) → AMP + Octadecanoyl-ACP (n-C18:0ACP) + Diphosphate | cytosol | 6.2.1.20 | SEED_fig_6666666_289261_peg_1361 | -
Acyl-[acyl-carrier-protein] synthetase  (n-C12:0) | Acyl carrier protein + ATP + Dodecanoate (n-C12:0) → AMP + Dodecanoyl-ACP (n-C12:0ACP) + Diphosphate | cytosol | 6.2.1. | SEED_fig_6666666_289261_peg_1361 | -
Fatty-acyl-ACP hydrolase | Dodecanoyl-ACP (n-C12:0ACP) + H2O → Acyl carrier protein + Dodecanoate (n-C12:0) + H+ | cytosol | 3.1.2.21 | SEED_fig_6666666_289261_peg_3453 | -
Acyl-[acyl-carrier-protein] synthetase  (n-C10:0) | Acyl carrier protein + ATP + Decanoate (n-C10:0) → AMP + Decanoyl-ACP (n-C10:0ACP) + Diphosphate | cytosol | 6.2.1.20 | SEED_fig_6666666_289261_peg_1361 | -
Fatty-acyl-ACP hydrolase | Decanoyl-ACP (n-C10:0ACP) + H2O → Acyl carrier protein + Decanoate (n-C10:0) + H+ | cytosol | 3.1.2.21 | SEED_fig_6666666_289261_peg_3453 | -
Acyl-[acyl-carrier-protein] synthetase  (n-C8:0) | Acyl carrier protein + ATP + Octanoate (n-C8:0) → AMP + Octanoyl-ACP (n-C8:0ACP) + Diphosphate | cytosol | 6.2.1. | SEED_fig_6666666_289261_peg_1361 | -
Fatty-acyl-ACP hydrolase | H2O + Octanoyl-ACP (n-C8:0ACP) → Acyl carrier protein + H+ + Octanoate (n-C8:0) | cytosol | 3.1.2.21 | SEED_fig_6666666_289261_peg_3453 | -
Enoyl-[acyl-carrier-protein] reductase (NADPH) (n-C16:1) | H+ + NADPH + Trans-3-cis-9-palmitoleoyl-[acyl-carrier protein] → Cis-hexadec-9-enoyl-[acyl-carrier protein] (n-C16:1) + NADP+ | cytosol | 1.3.1.10 | SEED_fig_6666666_289261_peg_2216 | -
Fatty-acyl-ACP hydrolase | H2O + Cis-tetradec-7-enoyl-[acyl-carrier protein] (n-C14:1) → Acyl carrier protein + H+ + Tetradecenoate (n-C14:1) | cytosol | 3.1.2.14 | SEED_fig_6666666_289261_peg_3453 | -
Enoyl-[acyl-carrier-protein] reductase (NADPH) (n-C16:0) | H+ + NADPH + Trans-Hexadec-2-enoyl-[acyl-carrier protein] → NADP+ + Palmitoyl-ACP (n-C16:0ACP) | cytosol | 1.3.1.10 | SEED_fig_6666666_289261_peg_2216 | -
Enoyl-[acyl-carrier-protein] reductase (NADPH) (n-C14:0) | H+ + NADPH + Trans-Tetradec-2-enoyl-[acyl-carrier protein] → Myristoyl-ACP (n-C14:0ACP) + NADP+ | cytosol | 2.3.1.86 | SEED_fig_6666666_289261_peg_2216 | -
Enoyl-[acyl-carrier-protein] reductase (NADPH) (n-C12:0) | H+ + NADPH + Trans-Dodec-2-enoyl-[acyl-carrier protein] → Dodecanoyl-ACP (n-C12:0ACP) + NADP+ | cytosol | 2.3.1.86 | SEED_fig_6666666_289261_peg_2216 | -
Enoyl-[acyl-carrier-protein] reductase (NADPH) (n-C10:0) | H+ + NADPH + Trans-Dec-2-enoyl-[acyl-carrier protein] → Decanoyl-ACP (n-C10:0ACP) + NADP+ | cytosol | 2.3.1.86 | SEED_fig_6666666_289261_peg_2216 | -
Trans-2-decenoyl-ACP isomerase | Trans-Dec-2-enoyl-[acyl-carrier protein] ⇌ Cis-dec-3-enoyl-[acyl-carrier protein] (n-C10:1) | cytosol | - | - | -
3-oxoacyl-[acyl-carrier-protein] synthase (n-C12:1) | Cis-dec-3-enoyl-[acyl-carrier protein] (n-C10:1) + H+ + Malonyl-[acyl-carrier protein] → 3-oxo-cis-dodec-5-enoyl-[acyl-carrier protein] + Acyl carrier protein + CO2 | cytosol | 2.3.1.41 | SEED_fig_6666666_289261_peg_1360 or SEED_fig_6666666_289261_peg_1843 | -
3-oxoacyl-[acyl-carrier-protein] reductase (n-C12:1) | 3-oxo-cis-dodec-5-enoyl-[acyl-carrier protein] + H+ + NADPH → (R)-3-hydroxy-cis-dodec-5-enoyl-[acyl-carrier protein] + NADP+ | cytosol | 1.1.1.100 | SEED_fig_6666666_289261_peg_2601 or SEED_fig_6666666_289261_peg_2630 or SEED_fig_6666666_289261_peg_767 or SEED_fig_6666666_289261_peg_802 | -
3-hydroxyacyl-[acyl-carrier-protein] dehydratase (n-C12:1) | (R)-3-hydroxy-cis-dodec-5-enoyl-[acyl-carrier protein] → H2O + Trans-3-cis-5-dodecenoyl-[acyl-carrier protein] | cytosol | 4.2.1.61 | - | -
Enoyl-[acyl-carrier-protein] reductase (NADH) (n-C12:1) | H+ + NADH + Trans-3-cis-5-dodecenoyl-[acyl-carrier protein] → Cis-dodec-5-enoyl-[acyl-carrier protein] (n-C12:1) + NAD+ | cytosol | 1.3.1.9 | SEED_fig_6666666_289261_peg_1893 or SEED_fig_6666666_289261_peg_2216 | -
3-oxoacyl-[acyl-carrier-protein] synthase (n-C14:1) | Cis-dodec-5-enoyl-[acyl-carrier protein] (n-C12:1) + H+ + Malonyl-[acyl-carrier protein] → 3-oxo-cis-myristol-7-eoyl-[acyl-carrier protein] + Acyl carrier protein + CO2 | cytosol | 2.3.1.41 | SEED_fig_6666666_289261_peg_1360 or SEED_fig_6666666_289261_peg_1843 | -
3-oxoacyl-[acyl-carrier-protein] reductase (n-C14:1) | 3-oxo-cis-myristol-7-eoyl-[acyl-carrier protein] + H+ + NADPH → (R)-3-hydroxy-cis-myristol-7-eoyl-[acyl-carrier protein] + NADP+ | cytosol | 1.1.1.100 | SEED_fig_6666666_289261_peg_2601 or SEED_fig_6666666_289261_peg_2630 or SEED_fig_6666666_289261_peg_767 or SEED_fig_6666666_289261_peg_802 | -
3-hydroxyacyl-[acyl-carrier-protein] dehydratase (n-C14:1) | (R)-3-hydroxy-cis-myristol-7-eoyl-[acyl-carrier protein] → H2O + Trans-3-cis-7-myristoleoyl-[acyl-carrier protein] | cytosol | 4.2.1.61 | - | -
Enoyl-[acyl-carrier-protein] reductase (NADH) (n-C14:1) | H+ + NADH + Trans-3-cis-7-myristoleoyl-[acyl-carrier protein] → NAD+ + Cis-tetradec-7-enoyl-[acyl-carrier protein] (n-C14:1) | cytosol | 1.3.1.9 | SEED_fig_6666666_289261_peg_1893 or SEED_fig_6666666_289261_peg_2216 | -
Enoyl-[acyl-carrier-protein] reductase (NADPH) (n-C14:1) | H+ + NADPH + Trans-3-cis-7-myristoleoyl-[acyl-carrier protein] → NADP+ + Cis-tetradec-7-enoyl-[acyl-carrier protein] (n-C14:1) | cytosol | 1.3.1.10 | SEED_fig_6666666_289261_peg_2216 | -
Enoyl-[acyl-carrier-protein] reductase (NADPH) (n-C12:1) | H+ + NADPH + Trans-3-cis-5-dodecenoyl-[acyl-carrier protein] → Cis-dodec-5-enoyl-[acyl-carrier protein] (n-C12:1) + NADP+ | cytosol | 1.3.1.10 | SEED_fig_6666666_289261_peg_2216 | -
Enoyl-[acyl-carrier-protein] reductase (NADPH) (n-C8:0) | H+ + NADPH + Trans-Oct-2-enoyl-[acyl-carrier protein] → NADP+ + Octanoyl-ACP (n-C8:0ACP) | cytosol | 2.3.1.86 | SEED_fig_6666666_289261_peg_2216 | -
Enoyl-[acyl-carrier-protein] reductase (NADPH) (n-C6:0) | H+ + NADPH + Trans-Hex-2-enoyl-[acyl-carrier protein] → Hexanoyl-ACP (n-C6:0ACP) + NADP+ | cytosol | 2.3.1.86 | SEED_fig_6666666_289261_peg_2216 | -
Enoyl-[acyl-carrier-protein] reductase (NADPH) (n-C4:0) | But-2-enoyl-[acyl-carrier protein] + H+ + NADPH → Butyryl-ACP (n-C4:0ACP) + NADP+ | cytosol | 2.3.1.86 | SEED_fig_6666666_289261_peg_2216 | -
D-alanine-D-alanine ligase (reversible) | 2 D-Alanine + ATP ⇌ ADP + D-Alanyl-D-alanine + H+ + Phosphate | cytosol | 6.3.2.4 | SEED_fig_6666666_289261_peg_3571 | -
UDP-N-acetylmuramoyl-L-alanyl-D-glutamyl-meso-2,6-diaminopimeloyl-D-alanyl-D-alanine synthetase | D-Alanyl-D-alanine + ATP + UDP-N-acetylmuramoyl-L-alanyl-D-gamma-glutamyl-meso-2,6-diaminopimelate → ADP + H+ + Phosphate + UDP-N-acetylmuramoyl-L-alanyl-D-glutamyl-meso-2,6-diaminopimeloyl-D-alanyl-D-alanine | cytosol | 6.3.2.10 | SEED_fig_6666666_289261_peg_810 | -
Phospho-N-acetylmuramoyl-pentapeptide-transferase (meso-2,6-diaminopimelate) | Undecaprenyl phosphate + UDP-N-acetylmuramoyl-L-alanyl-D-glutamyl-meso-2,6-diaminopimeloyl-D-alanyl-D-alanine → Undecaprenyl-diphospho-N-acetylmuramoyl-L-alanyl-D-glutamyl-meso-2,6-diaminopimeloyl-D-alanyl-D-alanine + UMP | cytosol | 2.7.8.13 | SEED_fig_6666666_289261_peg_355 | -
UDP-N-acetylglucosamine-N-acetylmuramyl-(pentapeptide)pyrophosphoryl-undecaprenol N-acetylglucosamine transferase | UDP-N-acetyl-D-glucosamine + Undecaprenyl-diphospho-N-acetylmuramoyl-L-alanyl-D-glutamyl-meso-2,6-diaminopimeloyl-D-alanyl-D-alanine → H+ + Undecaprenyl-diphospho-N-acetylmuramoyl-(N-acetylglucosamine)-L-ala-D-glu-meso-2,6-diaminopimeloyl-D-ala-D-ala + UDP | cytosol | 2.4.1.227 | SEED_fig_6666666_289261_peg_352 | -
Ethanolamine ammonia-lyase | Ethanolamine → Acetaldehyde + Ammonium | cytosol | 4.3.1.7 | - | -
Fatty-acid-CoA ligase (decanoate transport via vectoral Co-A coupling) | ATP [cytosol] + CoA [cytosol] + Decanoate (n-C10:0) [periplasm] + H+ [periplasm] → AMP [cytosol] + Decanoyl-CoA (n-C10:0CoA) [cytosol] + H+ [cytosol] + Diphosphate [cytosol] | several | - | SEED_fig_6666666_289261_peg_3632 | -
Fatty-acid-CoA ligase (dodecanoate transport via vectoral Co-A coupling) | ATP [cytosol] + CoA [cytosol] + Dodecanoate (n-C12:0) [periplasm] + H+ [periplasm] → AMP [cytosol] + Dodecanoyl-CoA (n-C12:0CoA) [cytosol] + H+ [cytosol] + Diphosphate [cytosol] | several | - | SEED_fig_6666666_289261_peg_3632 | -
Fatty-acid-CoA ligase (tetradecanoate transport via vectoral Co-A coupling) | ATP [cytosol] + CoA [cytosol] + H+ [periplasm] + Tetradecanoate (n-C14:0) [periplasm] → AMP [cytosol] + H+ [cytosol] + Diphosphate [cytosol] + Tetradecanoyl-CoA (n-C14:0CoA) [cytosol] | several | - | SEED_fig_6666666_289261_peg_3632 | -
Fatty-acid-CoA thioesterase (tetradecanoate) | H2O + Tetradecanoyl-CoA (n-C14:0CoA) → CoA + H+ + Tetradecanoate (n-C14:0) | cytosol | 3.1.2.2 | SEED_fig_6666666_289261_peg_1582 | -
Fatty-acid-CoA ligase (tetradecenoate transport via vectoral Co-A coupling) | ATP [cytosol] + CoA [cytosol] + H+ [periplasm] + Tetradecenoate (n-C14:1) [periplasm] → AMP [cytosol] + H+ [cytosol] + Diphosphate [cytosol] + Tetradecenoyl-CoA (n-C14:1CoA) [cytosol] | several | - | SEED_fig_6666666_289261_peg_3632 | -
Fatty-acid-CoA ligase (hexadecanoate transport via vectoral Co-A coupling) | ATP [cytosol] + CoA [cytosol] + H+ [periplasm] + Hexadecanoate (n-C16:0) [periplasm] → AMP [cytosol] + H+ [cytosol] + Palmitoyl-CoA (n-C16:0CoA) [cytosol] + Diphosphate [cytosol] | several | - | SEED_fig_6666666_289261_peg_3632 | -
Fatty-acid-CoA thioesterase (hexadecanoate) | H2O + Palmitoyl-CoA (n-C16:0CoA) → CoA + H+ + Hexadecanoate (n-C16:0) | cytosol | 3.1.2.22 | SEED_fig_6666666_289261_peg_1582 | -
Fatty-acid-CoA ligase (hexadecenoate transport via vectoral Co-A coupling) | ATP [cytosol] + CoA [cytosol] + H+ [periplasm] + Hexadecenoate (n-C16:1) [periplasm] → AMP [cytosol] + H+ [cytosol] + Hexadecenoyl-CoA (n-C16:1CoA) [cytosol] + Diphosphate [cytosol] | several | - | SEED_fig_6666666_289261_peg_3632 | -
Fatty-acid-CoA thioesterase (hexadecenoate) | H2O + Hexadecenoyl-CoA (n-C16:1CoA) → CoA + H+ + Hexadecenoate (n-C16:1) | cytosol | - | SEED_fig_6666666_289261_peg_1582 | -
Fatty-acid-CoA ligase (octadecanoate transport via vectoral Co-A coupling) | ATP [cytosol] + CoA [cytosol] + H+ [periplasm] + Octadecanoate (n-C18:0) [periplasm] → AMP [cytosol] + H+ [cytosol] + Diphosphate [cytosol] + Stearoyl-CoA (n-C18:0CoA) [cytosol] | several | - | SEED_fig_6666666_289261_peg_3632 | -
Fatty-acid-CoA ligase (octadecenoate transport via vectoral Co-A coupling) | ATP [cytosol] + CoA [cytosol] + H+ [periplasm] + Octadecenoate (n-C18:1) [periplasm] → AMP [cytosol] + H+ [cytosol] + Octadecenoyl-CoA (n-C18:1CoA) [cytosol] + Diphosphate [cytosol] | several | - | SEED_fig_6666666_289261_peg_3632 | -
Fatty-acid-CoA ligase (hexanoate transport via vectoral Co-A coupling) | ATP [cytosol] + CoA [cytosol] + H+ [periplasm] + Hexanoate (n-C6:0) [periplasm] → AMP [cytosol] + H+ [cytosol] + Hexanoyl-CoA (n-C6:0CoA) [cytosol] + Diphosphate [cytosol] | several | - | SEED_fig_6666666_289261_peg_3632 | -
Fatty-acid-CoA ligase (octanoate transport via vectoral Co-A coupling) | ATP [cytosol] + CoA [cytosol] + H+ [periplasm] + Octanoate (n-C8:0) [periplasm] → AMP [cytosol] + H+ [cytosol] + Octanoyl-CoA (n-C8:0CoA) [cytosol] + Diphosphate [cytosol] | several | - | SEED_fig_6666666_289261_peg_3632 | -
Glucosamine-1-phosphate N-acetyltransferase | Acetyl-CoA + D-Glucosamine 1-phosphate → N-Acetyl-D-glucosamine 1-phosphate + CoA + H+ | cytosol | 2.3.1.157 | SEED_fig_6666666_289261_peg_2659 | -
UDP-N-acetylglucosamine diphosphorylase | N-Acetyl-D-glucosamine 1-phosphate + H+ + UTP → Diphosphate + UDP-N-acetyl-D-glucosamine | cytosol | 2.7.7.23 | SEED_fig_6666666_289261_peg_2659 | -
UDP-N-acetylglucosamine:undecaprenylphosphate N-acetylglucosamine -1-phosphate transferase | UDP-N-acetyl-D-glucosamine + Undecaprenyl phosphate → UMP + Undecaprenyl diphospho N-acetyl-glucosamine | cytosol | - | SEED_fig_6666666_289261_peg_304 | -
UDP-N-acetyl-D-mannosaminuronic acid transferase | UDP-N-acetyl-D-mannosaminouronate + Undecaprenyl diphospho N-acetyl-glucosamine → H+ + UDP + Undecaprenyl-diphospho-N-acetylglucosamine-N-acetylmannosaminuronate | cytosol | 2.4.1.180 | - | -
DTDP-N-4-acetamido-4,6-dideoxy-D-galactose transferase | DTDP-4-acetamido-4,6-dideoxy-D-galactose + Undecaprenyl-diphospho-N-acetylglucosamine-N-acetylmannosaminuronate → DTDP + H+ + Undecaprenyl-diphospho N-acetylglucosamine-N-acetylmannosaminuronate-N-acetamido-4,6-dideoxy-D-galactose | cytosol | 2.4.1.325 | - | -
UDP-N-acetylglucosamine 2-epimerase | UDP-N-acetyl-D-glucosamine ⇌ UDP-N-acetyl-D-mannosamine | cytosol | 5.1.3.14 | SEED_fig_6666666_289261_peg_315 | -
UDP-N-acetyl-D-mannosamine oxidoreductase | H2O + 2 NAD+ + UDP-N-acetyl-D-mannosamine → 3 H+ + 2 NADH + UDP-N-acetyl-D-mannosaminouronate | cytosol | 1.1.1.336 | SEED_fig_6666666_289261_peg_1174 | -
UDP-N-acetylglucosamine 1-carboxyvinyltransferase | Phosphoenolpyruvate + UDP-N-acetyl-D-glucosamine → Phosphate + UDP-N-acetyl-3-O-(1-carboxyvinyl)-D-glucosamine | cytosol | 2.5.1.7 | SEED_fig_6666666_289261_peg_1059 | -
UDP-N-acetylenolpyruvoylglucosamine reductase | H+ + NADPH + UDP-N-acetyl-3-O-(1-carboxyvinyl)-D-glucosamine → NADP+ + UDP-N-acetylmuramate | cytosol | 1.3.1.98 | SEED_fig_6666666_289261_peg_192 | -
UDP-N-acetylmuramoyl-L-alanine synthetase | L-Alanine + ATP + UDP-N-acetylmuramate → ADP + H+ + Phosphate + UDP-N-acetylmuramoyl-L-alanine | cytosol | 6.3.2.8 | SEED_fig_6666666_289261_peg_351 or SEED_fig_6666666_289261_peg_756 | -
UDP-N-acetylmuramoyl-L-alanyl-D-glutamate synthetase | ATP + D-Glutamate + UDP-N-acetylmuramoyl-L-alanine → ADP + H+ + Phosphate + UDP-N-acetylmuramoyl-L-alanyl-D-glutamate | cytosol | 6.3.2.9 | SEED_fig_6666666_289261_peg_354 | -
UDP-N-acetylmuramoyl-L-alanyl-D-glutamyl-meso-2,6-diaminopimelate synthetase | Meso-2,6-Diaminoheptanedioate + ATP + UDP-N-acetylmuramoyl-L-alanyl-D-glutamate → ADP + H+ + Phosphate + UDP-N-acetylmuramoyl-L-alanyl-D-gamma-glutamyl-meso-2,6-diaminopimelate | cytosol | 6.3.2.13 | SEED_fig_6666666_289261_peg_356 | -
Glucose-1-phosphate thymidylyltransferase | DTTP + D-Glucose 1-phosphate + H+ → DTDPglucose + Diphosphate | cytosol | 2.7.7.24 | SEED_fig_6666666_289261_peg_1172 or SEED_fig_6666666_289261_peg_1535 | -
DTDPglucose 4,6-dehydratase | DTDPglucose → DTDP-4-dehydro-6-deoxy-D-glucose + H2O | cytosol | 4.2.1.46 | SEED_fig_6666666_289261_peg_1171 or SEED_fig_6666666_289261_peg_1534 | -
DTDP-4-amino-4,6-dideoxy-D-glucose transaminase | DTDP-4-dehydro-6-deoxy-D-glucose + L-Glutamate → 2-Oxoglutarate + DTDP-4-amino-4,6-dideoxy-D-galactose | cytosol | 2.6.1.59 | - | -
DTDP-4-amino-4,6-dideoxy-D-glucose acetyltransferase | Acetyl-CoA + DTDP-4-amino-4,6-dideoxy-D-galactose → CoA + DTDP-4-acetamido-4,6-dideoxy-D-galactose + H+ | cytosol | 2.3.1.210 | - | -
DTDP-4-dehydrorhamnose 3,5-epimerase | DTDP-4-dehydro-6-deoxy-D-glucose → DTDP-4-dehydro-6-deoxy-L-mannose | cytosol | 5.1.3.13 | SEED_fig_6666666_289261_peg_1536 | -
DTDP-4-dehydrorhamnose reductase | DTDP-4-dehydro-6-deoxy-L-mannose + H+ + NADPH → DTDP-L-rhamnose + NADP+ | cytosol | 1.1.1.133 | SEED_fig_6666666_289261_peg_1537 | -
UTP-glucose-1-phosphate uridylyltransferase (irreversible) | D-Glucose 1-phosphate + H+ + UTP → Diphosphate + UDPglucose | cytosol | 2.7.7.9 | SEED_fig_6666666_289261_peg_1577 | -
UDPglucose 6-dehydrogenase | H2O + 2 NAD+ + UDPglucose → 3 H+ + 2 NADH + UDP-D-glucuronate | cytosol | 1.1.1.22 | SEED_fig_6666666_289261_peg_3000 | -
Glutamine-fructose-6-phosphate transaminase | D-Fructose 6-phosphate + L-Glutamine → D-Glucosamine 6-phosphate + L-Glutamate | cytosol | 2.6.1.16 | SEED_fig_6666666_289261_peg_2402 | -
Phosphoglucosamine mutase | D-Glucosamine 1-phosphate ⇌ D-Glucosamine 6-phosphate | cytosol | 5.4.2.10 | - | -
Glutamate racemase | D-Glutamate ⇌ L-Glutamate | cytosol | 5.1.1.3 | SEED_fig_6666666_289261_peg_2730 | -
Undecaprenyl-diphosphatase | H2O + Undecaprenyl diphosphate → H+ + Phosphate + Undecaprenyl phosphate | cytosol | - | SEED_fig_6666666_289261_peg_3090 | -
Undecaprenyl-diphosphatase (periplasm) | H2O + Undecaprenyl diphosphate → H+ + Phosphate + Undecaprenyl phosphate | extracellular space | - | SEED_fig_6666666_289261_peg_3090 | -
Undecaprenyl-diphosphatase (periplasm) | H2O + Undecaprenyl diphosphate → H+ + Phosphate + Undecaprenyl phosphate | periplasm | - | SEED_fig_6666666_289261_peg_3090 | -
GDP-mannose phyrophosphatase | GDP-D-mannose + H2O → GMP + 2 H+ + D-Mannose 1-phosphate | cytosol | 3.6.1.21 | SEED_fig_6666666_289261_peg_1990 | -
Mannose-1-phosphate guanylyltransferase (GDP) | GDP + H+ + D-Mannose 1-phosphate → GDP-D-mannose + Phosphate | cytosol | 2.7.7.22 | SEED_fig_6666666_289261_peg_794 | -